Tyrosine metabolism - Mannheimia haemolytica D171
KEGG pathway mham00350
Organism: Mannheimia haemolytica D171 (Prokaryotes > Bacteria > other Gammaproteobacteria > Mannheimia)
Derived from the reference map by orthology, which does not show that the pathway is active here.
Class: Metabolism > Amino acid metabolism

Reactions
* L-Tyrosine <=> 3-(4-Hydroxyphenyl)pyruvate. L-Tyrosine + 2-Oxoglutarate <=> 3-(4-Hydroxyphenyl)pyruvate + L-Glutamate (R00734, EC 2.6.1.1, 2.6.1.9). Catalysed by aspartate aminotransferase: J450_00940; histidinol-phosphate aminotransferase: J450_00175, J450_05305.
* 4-Hydroxyphenylacetate => 3,4-Dihydroxyphenylacetate. 4-Hydroxyphenylacetate + Oxygen + NADH + H+ <=> 3,4-Dihydroxyphenylacetate + NAD+ + H2O (R02698, EC 1.14.14.9). Catalysed by flavin reductase (NADH): hpaC (J450_03765).
* Succinate semialdehyde => Succinate. Succinate semialdehyde + NAD+ + H2O <=> Succinate + NADH + H+ (R00713, EC 1.2.1.16). Catalysed by succinate-semialdehyde dehydrogenase / glutarate-semialdehyde dehydrogenase: gabD (J450_08095).
* Succinate semialdehyde => Succinate. Succinate semialdehyde + NADP+ + H2O <=> Succinate + NADPH + H+ (R00714, EC 1.2.1.16, 1.2.1.79). Catalysed by succinate-semialdehyde dehydrogenase / glutarate-semialdehyde dehydrogenase: gabD.
* 3-Hydroxyphenylacetate => 3,4-Dihydroxyphenylacetate. 3-Hydroxyphenylacetate + Oxygen + NADH + H+ <=> 3,4-Dihydroxyphenylacetate + NAD+ + H2O (R03299, EC 1.14.14.9). Catalysed by flavin reductase (NADH): hpaC.
* 3,4-Dihydroxyphenylethyleneglycol <=> 3,4-Dihydroxymandelaldehyde. 3,4-Dihydroxyphenylethyleneglycol + NAD+ <=> 3,4-Dihydroxymandelaldehyde + NADH + H+ (R04880, EC 1.1.1.1). Catalysed by acetaldehyde dehydrogenase / alcohol dehydrogenase: J450_02880.
